One subsystem of Path2Models BMID000000141428, a genome-scale metabolic model of Bordetella pertussis (strain Tohama I / ATCC BAA-589 / NCTC 13251): 14 reactions and 22 genes.
The model assigns no subsystems; reactions are grouped by the KEGG pathway of their KEGG reaction, so a group may be only a fragment of its pathway. Arrows are two-way because the pipeline did not curate directions.

reaction | equation | compartment | EC | gene rule | PMID
D-fructose-1,6-bisphosphate D-glyceraldehyde-3-phosphate-lyase (glycerone-phosphate-forming) | D-fructofuranose 1,6-bisphosphate(4-) <=> D-glyceraldehyde 3-phosphate + glycerone phosphate | intracellular | 4.1.2.13 | BP1519 or MetaCyc_BP2662_MONOMER or MetaCyc_BP2774_MONOMER or MetaCyc_BP1186_MONOMER or MetaCyc_BP1519_MONOMER | -
Sedoheptulose-7-phosphate:D-glyceraldehyde-3-phosphate glycolaldehyde transferase | sedoheptulose 7-phosphate(2-) + D-glyceraldehyde 3-phosphate <=> D-xylulose 5-phosphate(2-) + D-ribose 5-phosphate | intracellular | 2.2.1.1 | BP0999 or MetaCyc_BP0999_MONOMER | -
ATP:D-ribose-5-phosphate diphosphotransferase | H(+) + AMP + 5-phosphoribosyl diphosphate <=> ATP + D-ribose 5-phosphate | intracellular | 2.7.6.1 | BP3125 or MetaCyc_BP3125_MONOMER | -
D-ribose-5-phosphate aldose-ketose-isomerase | D-ribulose 5-phosphate(2-) <=> D-ribose 5-phosphate | intracellular | 5.3.1.20, 5.3.1.6 | BP2339 or MetaCyc_BP2339_MONOMER | -
D-Ribose 1,5-phosphomutase | alpha-D-ribose 1-phosphate(2-) <=> D-ribose 5-phosphate | intracellular | 5.4.2.2, 5.4.2.7 | BP3141 | -
D-Ribulose-5-phosphate 3-epimerase | D-xylulose 5-phosphate(2-) <=> D-ribulose 5-phosphate(2-) | intracellular | 5.1.3.1 | BP3266 or MetaCyc_BP3266_MONOMER | -
D-Fructose 6-phosphate:D-glyceraldehyde-3-phosphate glycolaldehyde transferase | D-xylulose 5-phosphate(2-) + D-erythrose 4-phosphate(2-) <=> D-glyceraldehyde 3-phosphate + beta-D-fructofuranose 6-phosphate(2-) | intracellular | 2.2.1.1 | BP0999 or MetaCyc_BP0999_MONOMER | -
sedoheptulose-7-phosphate:D-glyceraldehyde-3-phosphate glyceronetransferase | D-erythrose 4-phosphate(2-) + beta-D-fructofuranose 6-phosphate(2-) <=> sedoheptulose 7-phosphate(2-) + D-glyceraldehyde 3-phosphate | intracellular | 2.2.1.2 | BP1451 or MetaCyc_BP1451_MONOMER | -
D-Fructose-1,6-bisphosphate 1-phosphohydrolase | H2O + D-fructofuranose 1,6-bisphosphate(4-) <=> beta-D-fructofuranose 6-phosphate(2-) + phosphate | intracellular | 3.1.3.11 | BP0868 or MetaCyc_BP0868_MONOMER | -
alpha-D-Glucose 6-phosphate ketol-isomerase | beta-D-fructofuranose 6-phosphate(2-) <=> alpha-D-glucose 6-phosphate(2-) | intracellular | 5.3.1.9 | BP1971 or BP3142 or MetaCyc_BP3142_MONOMER or MetaCyc_BP1971_MONOMER | -
alpha-D-Glucose 6-phosphate ketol-isomerase | alpha-D-glucose 6-phosphate(2-) <=> beta-D-glucose 6-phosphate(2-) | intracellular | 5.1.3.15, 5.3.1.9 | BP1971 or BP3142 | -
ATP:D-fructose-6-phosphate 1-phosphotransferase | H(+) + D-fructofuranose 1,6-bisphosphate(4-) + ADP <=> ATP + beta-D-fructofuranose 6-phosphate(2-) | intracellular | 2.7.1.11 | BP0868 | -
ADP:D-fructose-6-phosphate 1-phosphotransferase | H(+) + AMP + D-fructofuranose 1,6-bisphosphate(4-) <=> ADP + beta-D-fructofuranose 6-phosphate(2-) | intracellular | 2.7.1.146 | BP0868 | -
ATP:D-Gluconate 6-phosphotransferase | H(+) + 6-phosphonatooxy-D-gluconate + ADP <=> ATP + D-gluconate | intracellular | 2.7.1.12 | - | -

Genes: BP1519, MetaCyc_BP2662_MONOMER, MetaCyc_BP2774_MONOMER, MetaCyc_BP1186_MONOMER, MetaCyc_BP1519_MONOMER, BP0868, MetaCyc_BP0868_MONOMER, BP1971, BP3142, MetaCyc_BP3142_MONOMER, MetaCyc_BP1971_MONOMER, BP3125, MetaCyc_BP3125_MONOMER, BP0999, MetaCyc_BP0999_MONOMER, BP2339, MetaCyc_BP2339_MONOMER, BP3266, MetaCyc_BP3266_MONOMER, BP1451, MetaCyc_BP1451_MONOMER, BP3141

Subsystem: Pentose phosphate pathway